iYL1228 strain model KP12772: Biomass and maintenance functions
Organism: Klebsiella pneumoniae strain KP12772
3 reactions and 1 gene.

reaction | equation | compartment | EC | gene rule | PMID
ATP maintenance requirement | ATP C10H12N5O13P3 + H2O => ADP C10H12N5O10P2 + H+ + Phosphate | cytosol | 3.6.1.15, 3.6.1.3, 3.6.1.5 | - | -
Nucleoside-triphosphatase (ATP) | ATP C10H12N5O13P3 + H2O => ADP C10H12N5O10P2 + H+ + Phosphate | cytosol | 3.6.1.15, 3.6.1.3, 3.6.1.5 | yjeQ | -
Biomass | 0.007 ADP-L-glycero-D-manno-heptose [cytosol] + 0.621 L-Alanine [cytosol] + 0.306 L-Arginine [cytosol] + 0.204 L-Asparagine [cytosol] + 0.31 L-Aspartate [cytosol] + 71.785 ATP C10H12N5O13P3 [cytosol] + 0.0013 Cardiolipin (tetrahexadecanoyl, n-C16:0) [periplasm] + 0.0004 Cardiolipin (tetrahexadec-9-enoyl, n-C16:1) [periplasm] + 0.0002 Cardiolipin (tetraoctadec-11-enoyl, n-C18:1) [periplasm] + 0.117 CTP C9H12N3O14P3 [cytosol] + 0.078 L-Cysteine [cytosol] + 0.017 DATP C10H12N5O12P3 [cytosol] + 0.022 DCTP C9H12N3O13P3 [cytosol] + 0.022 DGTP C10H12N5O13P3 [cytosol] + 0.142 DTDP-L-rhamnose [cytosol] + 0.017 DTTP C10H13N2O14P3 [cytosol] + 0.011 D-Glucosamine 6-phosphate [cytosol] + 0.251 L-Glutamine [cytosol] + 0.304 L-Glutamate [cytosol] + 0.539 Glycine [cytosol] + 0.124 GTP C10H12N5O14P3 [cytosol] + 66.5191 H2O [cytosol] + 0.089 L-Histidine [cytosol] + 0.199 L-Isoleucine [cytosol] + 0.005 3-Deoxy-D-manno-2-octulosonate [cytosol] + 0.383 L-Leucine [cytosol] + 0.0204 2,3,2'3'-Tetrakis(beta-hydroxymyristoyl)-D-glucosaminyl-1,6-beta-D-glucosamine 1,4'-bisphosphate [cytosol] + 0.239 L-Lysine [cytosol] + 0.053 D-Mannose 1-phosphate [cytosol] + 0.095 L-Methionine [cytosol] + 0.011 Two disacharide linked murein units, pentapeptide crosslinked tetrapeptide (A2pm->D-ala) (middle of chain) [periplasm] + 0.01148 Phosphatidylethanolamine (dihexadecanoyl, n-C16:0) [cytosol] + 0.02952 Phosphatidylethanolamine (dihexadecanoyl, n-C16:0) [periplasm] + 0.00364 Phosphatidylethanolamine (dihexadec-9enoyl, n-C16:1) [cytosol] + 0.00936 Phosphatidylethanolamine (dihexadec-9enoyl, n-C16:1) [periplasm] + 0.00224 Phosphatidylethanolamine (dioctadec-11-enoyl, n-C18:1) [cytosol] + 0.00576 Phosphatidylethanolamine (dioctadec-11-enoyl, n-C18:1) [periplasm] + 0.001185 Phosphatidylglycerol (dihexadecanoyl, n-C16:0) [cytosol] + 0.001015 Phosphatidylglycerol (dihexadecanoyl, n-C16:0) [periplasm] + 0.000377 Phosphatidylglycerol (dihexadec-9-enoyl, n-C16:1) [cytosol] + 0.000323 Phosphatidylglycerol (dihexadec-9-enoyl, n-C16:1) [periplasm] + 0.000215 Phosphatidylglycerol (dioctadec-11-enoyl, n-C18:1) [cytosol] + 0.000185 Phosphatidylglycerol (dioctadec-11-enoyl, n-C18:1) [periplasm] + 0.211 L-Phenylalanine [cytosol] + 0.191 L-Proline [cytosol] + 0.444 L-Serine [cytosol] + 0.265 L-Threonine [cytosol] + 0.066 L-Tryptophan [cytosol] + 0.0408 Tetradecanoate (n-C14:0) [cytosol] + 0.066 L-Tyrosine [cytosol] + 0.003 UDPglucose [cytosol] + 0.076 UDPgalactose [cytosol] + 0.001 UDPgalacturonate [cytosol] + 0.107 UTP C9H11N2O15P3 [cytosol] + 0.319 L-Valine [cytosol] => 71.7 ADP C10H12N5O10P2 [cytosol] + 71.7 H+ [cytosol] + 71.7 Phosphate [cytosol] + 0.51169 Diphosphate [cytosol] | several | - | - | -